De Novo Triacylglycerol Biosynthesis TG(16:1(9Z)/20:5(5Z,8Z,11Z,14Z,17Z)/20:2(11Z,14Z)) (SMP0032913, PW033815)

Organism: Homo sapiens
Category: Metabolic

Summary:
A triglyceride (TG, triacylglycerol, TAG, or triacylglyceride) is an ester derived from glycerol and three fatty acids. Triglycerides are the main constituents of body fat in humans and other animals, as well as vegetable fat. They are also present in the blood to enable the bidirectional transference of adipose fat and blood glucose from the liver, and are a major component of human skin oils. (Wikipedia) De novo biosynthesis of triglycerides is also known as the phosphatidic acid pathway, and it is mainly associated with the liver and adipose tissue. All membrane-localized enzymes are coloured dark green in the image. First, dihydroxyacetone phosphate (or glycerone phosphate) from glycolysis is used by the cytosolic enzyme glycerol-3-phosphate dehydrogenase [NAD(+)] to synthesize sn-glycerol 3-phosphate. Second, the mitochondrial outer membrane enzyme glycerol-3-phosphate acyltransferase esterifies an acyl-group to the sn-1 position of sn-glycerol 3-phosphate to form 1-acyl-sn-glycerol 3-phosphate (lysophosphatidic acid or LPA). The next three steps are localized to the endoplasmic reticulum membrane. The enzyme 1-acyl-sn-glycerol-3-phosphate acyltransferase converts LPA into phosphatidic acid (1,2-diacyl-sn-glycerol 3-phosphate) by esterifying an acyl-group to the sn-2 position of the glycerol backbone. Next, magnesium-dependent phosphatidate phosphatase catalyzes the conversion of phosphatidic acid into diacylglycerol. Last, the enzyme diacylglycerol O-acyltransferase synthesizes triacylglycerol from diacylglycerol and a fatty acyl-CoA.

Steps:
1. NADH + Dihydroxyacetone phosphate + Hydrogen Ion => NAD + Glycerol 3-phosphate; catalysed by Glycerol-3-phosphate dehydrogenase [NAD(+)], cytoplasmic (GPD1)
2. Palmitoleyl-CoA + Glycerol 3-phosphate => Coenzyme A + LPA(16:1(9Z)/0:0); catalysed by Glycerol-3-phosphate acyltransferase 1, mitochondrial (GPAM)
3. Eicosapentaenoyl-CoA + LPA(16:1(9Z)/0:0) => Coenzyme A + PA(16:1(9Z)/20:5(5Z,8Z,11Z,14Z,17Z)); catalysed by 1-acyl-sn-glycerol-3-phosphate acyltransferase alpha (AGPAT1)
4. Water + PA(16:1(9Z)/20:5(5Z,8Z,11Z,14Z,17Z)) => DG(16:1(9Z)/20:5(5Z,8Z,11Z,14Z,17Z)/0:0) + Phosphate; catalysed by Phosphatidate phosphatase LPIN1 (LPIN1)
5. DG(16:1(9Z)/20:5(5Z,8Z,11Z,14Z,17Z)/0:0) + Eicosadienoyl-CoA => Coenzyme A + TG(16:1(9Z)/20:5(5Z,8Z,11Z,14Z,17Z)/20:2(11Z,14Z)); catalysed by Diacylglycerol O-acyltransferase 1 (DGAT1)

Linked pathways:
Glycolysis via Dihydroxyacetone phosphate

Proteins:
Glycerol-3-phosphate acyltransferase 1, mitochondrial (GPAM, Q9HCL2); Glycerol-3-phosphate dehydrogenase [NAD(+)], cytoplasmic (GPD1, P21695); 1-acyl-sn-glycerol-3-phosphate acyltransferase alpha (AGPAT1, Q99943); Diacylglycerol O-acyltransferase 1 (DGAT1, O75907); Phosphatidate phosphatase LPIN1 (LPIN1, Q14693)

Metabolites:
Coenzyme A; DG(16:1(9Z)/20:5(5Z,8Z,11Z,14Z,17Z)/0:0); Dihydroxyacetone phosphate; Eicosadienoyl-CoA; Eicosapentaenoyl-CoA; Glycerol 3-phosphate; Hydrogen Ion; LPA(16:1(9Z)/0:0); NAD; NADH; PA(16:1(9Z)/20:5(5Z,8Z,11Z,14Z,17Z)); Palmitoleyl-CoA; Phosphate; TG(16:1(9Z)/20:5(5Z,8Z,11Z,14Z,17Z)/20:2(11Z,14Z)); Water

References:
PMID 18238778, PMID 21873652, PMID 16214399, PMID 8944226, PMID 24549054, PMID 7772607, PMID 14702039, PMID 17974005